Biosynthesis of secondary metabolites - Komagataeibacter saccharivorans (part 1 of 2)
KEGG pathway ksc01110
Organism: Komagataeibacter saccharivorans (Prokaryotes > Bacteria > Alphaproteobacteria > Komagataeibacter)
Projected from a reference pathway through KEGG orthologs, so not all of it need apply to this organism.
Class: Pathway map

Valine/isoleucine biosynthesis, pyruvate => valine / 2-oxobutanoate => isoleucine (module M00019, complete in this genome)
Step 1: Pyruvate <=> (S)-2-Acetolactate. (S)-2-Acetolactate + CO2 <=> 2 Pyruvate (R00226, EC 2.2.1.6). Catalysed by acetolactate synthase I/II/III large subunit: ilvI (CD178_01208), budB (CD178_01416); acetolactate synthase I/III small subunit: ilvH (CD178_01209).
Step 2: (S)-2-Acetolactate <=> 3-Hydroxy-3-methyl-2-oxobutanoic acid (R05071, EC 1.1.1.86). Catalysed by ketol-acid reductoisomerase: ilvC (CD178_01210).
Step 3: 3-Hydroxy-3-methyl-2-oxobutanoic acid <=> (R)-2,3-Dihydroxy-3-methylbutanoate. (R)-2,3-Dihydroxy-3-methylbutanoate + NADP+ <=> 3-Hydroxy-3-methyl-2-oxobutanoic acid + NADPH + H+ (R04440, EC 1.1.1.86). Catalysed by ketol-acid reductoisomerase: ilvC.
  Alternative to steps 2-3: (S)-2-Acetolactate => (R)-2,3-Dihydroxy-3-methylbutanoate. (R)-2,3-Dihydroxy-3-methylbutanoate + NADP+ <=> (S)-2-Acetolactate + NADPH + H+ (R04439, EC 1.1.1.86). Catalysed by ketol-acid reductoisomerase: ilvC.
Step 4: (R)-2,3-Dihydroxy-3-methylbutanoate <=> 3-Methyl-2-oxobutanoic acid. (R)-2,3-Dihydroxy-3-methylbutanoate <=> 3-Methyl-2-oxobutanoic acid + H2O (R04441, EC 4.2.1.9). Catalysed by dihydroxy-acid dehydratase: ilvD (CD178_00788).
Step 5: 3-Methyl-2-oxobutanoic acid <=> L-Valine. L-Valine + 2-Oxoglutarate <=> 3-Methyl-2-oxobutanoic acid + L-Glutamate (R01214, EC 2.6.1.42). Catalysed by branched-chain amino acid aminotransferase: ilvE (CD178_00937), dat_1 (CD178_01132).
Step 6: New starting compound: 2-Oxobutanoate <=> (S)-2-Aceto-2-hydroxybutanoate. Pyruvate + 2-Oxobutanoate <=> (S)-2-Aceto-2-hydroxybutanoate + CO2 (R08648, EC 2.2.1.6). Catalysed by acetolactate synthase I/II/III large subunit: ilvI, budB; acetolactate synthase I/III small subunit: ilvH.
Step 7: (S)-2-Aceto-2-hydroxybutanoate <=> (R)-3-Hydroxy-3-methyl-2-oxopentanoate (R05069, EC 1.1.1.86). Catalysed by ketol-acid reductoisomerase: ilvC.
Step 8: (R)-3-Hydroxy-3-methyl-2-oxopentanoate <=> (R)-2,3-Dihydroxy-3-methylpentanoate. (R)-2,3-Dihydroxy-3-methylpentanoate + NADP+ <=> (R)-3-Hydroxy-3-methyl-2-oxopentanoate + NADPH + H+ (R05068, EC 1.1.1.86). Catalysed by ketol-acid reductoisomerase: ilvC.
Step 9: (R)-2,3-Dihydroxy-3-methylpentanoate <=> (S)-3-Methyl-2-oxopentanoic acid. (R)-2,3-Dihydroxy-3-methylpentanoate <=> (S)-3-Methyl-2-oxopentanoic acid + H2O (R05070, EC 4.2.1.9). Catalysed by dihydroxy-acid dehydratase: ilvD.
Step 10: (S)-3-Methyl-2-oxopentanoic acid <=> L-Isoleucine. L-Isoleucine + 2-Oxoglutarate <=> (S)-3-Methyl-2-oxopentanoic acid + L-Glutamate (R02199, EC 2.6.1.42). Catalysed by branched-chain amino acid aminotransferase: ilvE, dat_1.

Histidine biosynthesis, PRPP => histidine (module M00026, complete in this genome)
Step 1: 5-Phospho-alpha-D-ribose 1-diphosphate <=> 1-(5-Phospho-D-ribosyl)-ATP. 1-(5-Phospho-D-ribosyl)-ATP + Diphosphate <=> ATP + 5-Phospho-alpha-D-ribose 1-diphosphate (R01071, EC 2.4.2.17). Catalysed by ATP phosphoribosyltransferase: hisG (CD178_01569); ATP phosphoribosyltransferase regulatory subunit: hisZ (CD178_00578).
Step 2: 1-(5-Phospho-D-ribosyl)-ATP <=> Phosphoribosyl-AMP. 1-(5-Phospho-D-ribosyl)-ATP + H2O <=> Phosphoribosyl-AMP + Diphosphate (R04035, EC 3.6.1.31). Catalysed by phosphoribosyl-ATP pyrophosphohydrolase: hisE_1 (CD178_00913), hisE_2 (CD178_01623).
Step 3: Phosphoribosyl-AMP <=> 5-(5-Phospho-D-ribosylaminoformimino)-1-(5-phosphoribosyl)-imidazole-4-carboxamide. Phosphoribosyl-AMP + H2O <=> 5-(5-Phospho-D-ribosylaminoformimino)-1-(5-phosphoribosyl)-imidazole-4-carboxamide (R04037, EC 3.5.4.19). Catalysed by phosphoribosyl-AMP cyclohydrolase: CD178_02308.
Step 4: 5-(5-Phospho-D-ribosylaminoformimino)-1-(5-phosphoribosyl)-imidazole-4-carboxamide <=> N-(5'-Phospho-D-1'-ribulosylformimino)-5-amino-1-(5''-phospho-D-ribosyl)-4-imidazolecarboxamide (R04640, EC 5.3.1.16). Catalysed by phosphoribosylformimino-5-aminoimidazole carboxamide ribotide isomerase: hisA (CD178_01625).
Step 5: N-(5'-Phospho-D-1'-ribulosylformimino)-5-amino-1-(5''-phospho-D-ribosyl)-4-imidazolecarboxamide <=> D-erythro-1-(Imidazol-4-yl)glycerol 3-phosphate. N-(5'-Phospho-D-1'-ribulosylformimino)-5-amino-1-(5''-phospho-D-ribosyl)-4-imidazolecarboxamide + L-Glutamine <=> D-erythro-1-(Imidazol-4-yl)glycerol 3-phosphate + 1-(5'-Phosphoribosyl)-5-amino-4-imidazolecarboxamide + L-Glutamate (R04558, EC 4.3.2.10). Catalysed by imidazole glycerol-phosphate synthase subunit HisF: hisF (CD178_01624); imidazole glycerol-phosphate synthase subunit HisH: hisH1 (CD178_01626).
Step 6: D-erythro-1-(Imidazol-4-yl)glycerol 3-phosphate <=> 3-(Imidazol-4-yl)-2-oxopropyl phosphate. D-erythro-1-(Imidazol-4-yl)glycerol 3-phosphate <=> 3-(Imidazol-4-yl)-2-oxopropyl phosphate + H2O (R03457, EC 4.2.1.19). Catalysed by imidazoleglycerol-phosphate dehydratase: hisB (CD178_01628).
Step 7: 3-(Imidazol-4-yl)-2-oxopropyl phosphate <=> L-Histidinol phosphate. L-Histidinol phosphate + 2-Oxoglutarate <=> 3-(Imidazol-4-yl)-2-oxopropyl phosphate + L-Glutamate (R03243, EC 2.6.1.9). Catalysed by histidinol-phosphate aminotransferase: hisC (CD178_00838).
Step 8: L-Histidinol phosphate <=> L-Histidinol. L-Histidinol phosphate + H2O <=> L-Histidinol + Orthophosphate (R03013, EC 3.1.3.15). Catalysed by histidinol-phosphatase: hisN (CD178_02415).
Step 9: L-Histidinol <=> L-Histidinal. L-Histidinol + NAD+ <=> L-Histidinal + NADH + H+ (R03012, EC 1.1.1.23). Catalysed by histidinol dehydrogenase: hisD (CD178_01568).
Step 10: L-Histidinal <=> L-Histidine. L-Histidinal + H2O + NAD+ <=> L-Histidine + NADH + H+ (R01163, EC 1.1.1.23). Catalysed by histidinol dehydrogenase: hisD.

Shikimate pathway, phosphoenolpyruvate + erythrose-4P => chorismate (module M00022, complete in this genome)
Step 1: Phosphoenolpyruvate + D-Erythrose 4-phosphate <=> 2-Dehydro-3-deoxy-D-arabino-heptonate 7-phosphate. Phosphoenolpyruvate + D-Erythrose 4-phosphate + H2O <=> 2-Dehydro-3-deoxy-D-arabino-heptonate 7-phosphate + Orthophosphate (R01826, EC 2.5.1.54). Catalysed by 3-deoxy-7-phosphoheptulonate synthase: aroH (CD178_00543).
Step 2: 2-Dehydro-3-deoxy-D-arabino-heptonate 7-phosphate <=> 3-Dehydroquinate. 2-Dehydro-3-deoxy-D-arabino-heptonate 7-phosphate <=> 3-Dehydroquinate + Orthophosphate (R03083, EC 4.2.3.4). Catalysed by shikimate kinase / 3-dehydroquinate synthase: aroB (CD178_00523).
Step 3: 3-Dehydroquinate <=> 3-Dehydroshikimate. 3-Dehydroquinate <=> 3-Dehydroshikimate + H2O (R03084, EC 4.2.1.10). Catalysed by 3-dehydroquinate dehydratase II: aroQ (CD178_01018).
Step 4: 3-Dehydroshikimate <=> Shikimate. Shikimate + NADP+ <=> 3-Dehydroshikimate + NADPH + H+ (R02413, EC 1.1.1.25). Catalysed by shikimate dehydrogenase: aroE_1 (CD178_00176).
Step 5: Shikimate <=> Shikimate 3-phosphate. ATP + Shikimate <=> ADP + Shikimate 3-phosphate (R02412, EC 2.7.1.71). Catalysed by shikimate kinase / 3-dehydroquinate synthase: aroB.
Step 6: Shikimate 3-phosphate <=> 5-O-(1-Carboxyvinyl)-3-phosphoshikimate. Phosphoenolpyruvate + Shikimate 3-phosphate <=> Orthophosphate + 5-O-(1-Carboxyvinyl)-3-phosphoshikimate (R03460, EC 2.5.1.19). Catalysed by 3-phosphoshikimate 1-carboxyvinyltransferase: aroA (CD178_01786).
Step 7: 5-O-(1-Carboxyvinyl)-3-phosphoshikimate <=> Chorismate. 5-O-(1-Carboxyvinyl)-3-phosphoshikimate <=> Chorismate + Orthophosphate (R01714, EC 4.2.3.5). Catalysed by chorismate synthase: aroC (CD178_02337).

Tryptophan biosynthesis, chorismate => tryptophan (module M00023, complete in this genome)
Step 1: Chorismate <=> Anthranilate. Chorismate + Ammonia <=> Anthranilate + Pyruvate + H2O (R00985, EC 4.1.3.27). Catalysed by anthranilate synthase component I: trpE (CD178_02180); anthranilate synthase component II: trpG (CD178_02181). Alternatively: Chorismate + L-Glutamine <=> Anthranilate + Pyruvate + L-Glutamate (R00986, EC 4.1.3.27). Catalysed by anthranilate synthase component I: trpE; anthranilate synthase component II: trpG.
Step 2: Anthranilate <=> N-(5-Phospho-D-ribosyl)anthranilate. N-(5-Phospho-D-ribosyl)anthranilate + Diphosphate <=> Anthranilate + 5-Phospho-alpha-D-ribose 1-diphosphate (R01073, EC 2.4.2.18). Catalysed by anthranilate phosphoribosyltransferase: trpD2 (CD178_02182).
Step 3: N-(5-Phospho-D-ribosyl)anthranilate <=> 1-(2-Carboxyphenylamino)-1-deoxy-D-ribulose 5-phosphate (R03509, EC 5.3.1.24). Catalysed by phosphoribosylanthranilate isomerase: trpF (CD178_01033).
Step 4: 1-(2-Carboxyphenylamino)-1-deoxy-D-ribulose 5-phosphate <=> Indoleglycerol phosphate. 1-(2-Carboxyphenylamino)-1-deoxy-D-ribulose 5-phosphate <=> Indoleglycerol phosphate + CO2 + H2O (R03508, EC 4.1.1.48). Catalysed by indole-3-glycerol phosphate synthase: trpC (CD178_02183).
Step 5: Indoleglycerol phosphate <=> L-Tryptophan. L-Serine + Indoleglycerol phosphate <=> L-Tryptophan + D-Glyceraldehyde 3-phosphate + H2O (R02722, EC 4.2.1.20). Catalysed by tryptophan synthase alpha chain: trpA (CD178_01078); tryptophan synthase beta chain: trpB (CD178_01077).

Threonine biosynthesis, aspartate => homoserine => threonine (module M00018, complete in this genome)
Step 1: L-Aspartate <=> 4-Phospho-L-aspartate. ATP + L-Aspartate <=> ADP + 4-Phospho-L-aspartate (R00480, EC 2.7.2.4). Catalysed by aspartate kinase: ask (CD178_02382).
Step 2: 4-Phospho-L-aspartate <=> L-Aspartate 4-semialdehyde. L-Aspartate 4-semialdehyde + Orthophosphate + NADP+ <=> 4-Phospho-L-aspartate + NADPH + H+ (R02291, EC 1.2.1.11). Catalysed by aspartate-semialdehyde dehydrogenase: asd2 (CD178_00970).
Step 3: L-Aspartate 4-semialdehyde <=> L-Homoserine. L-Homoserine + NAD+ <=> L-Aspartate 4-semialdehyde + NADH + H+ (R01773, EC 1.1.1.3). Catalysed by homoserine dehydrogenase: hom (CD178_01553). Alternatively: L-Homoserine + NADP+ <=> L-Aspartate 4-semialdehyde + NADPH + H+ (R01775, EC 1.1.1.3). Catalysed by homoserine dehydrogenase: hom.
Step 4: L-Homoserine <=> O-Phospho-L-homoserine. ATP + L-Homoserine <=> ADP + O-Phospho-L-homoserine (R01771, EC 2.7.1.39). Catalysed by homoserine kinase type II: thrB (CD178_01957).
Step 5: O-Phospho-L-homoserine <=> L-Threonine. O-Phospho-L-homoserine + H2O <=> L-Threonine + Orthophosphate (R01466, EC 4.2.3.1). Catalysed by threonine synthase: thrC (CD178_00445).

Leucine biosynthesis, 2-oxoisovalerate => 2-oxoisocaproate (module M00432, complete in this genome)
Step 1: 3-Methyl-2-oxobutanoic acid + Acetyl-CoA <=> alpha-Isopropylmalate. alpha-Isopropylmalate + CoA <=> Acetyl-CoA + 3-Methyl-2-oxobutanoic acid + H2O (R01213, EC 2.3.3.13). Catalysed by 2-isopropylmalate synthase: leuA (CD178_00653).
Step 2: alpha-Isopropylmalate <=> (2R,3S)-3-Isopropylmalate. alpha-Isopropylmalate <=> 2-Isopropylmaleate + H2O (R03968, EC 4.2.1.33). Catalysed by 3-isopropylmalate/(R)-2-methylmalate dehydratase large subunit: leuC (CD178_01971); 3-isopropylmalate/(R)-2-methylmalate dehydratase small subunit: leuD (CD178_01972). Then: (2R,3S)-3-Isopropylmalate <=> 2-Isopropylmaleate + H2O (R04001, EC 4.2.1.33). Catalysed by 3-isopropylmalate/(R)-2-methylmalate dehydratase large subunit: leuC; 3-isopropylmalate/(R)-2-methylmalate dehydratase small subunit: leuD.
Step 3: (2R,3S)-3-Isopropylmalate => 4-Methyl-2-oxopentanoate. (2R,3S)-3-Isopropylmalate + NAD+ <=> (2S)-2-Isopropyl-3-oxosuccinate + NADH + H+ (R04426, EC 1.1.1.85). Catalysed by 3-isopropylmalate dehydrogenase: leuB (CD178_01973). Then: 4-Methyl-2-oxopentanoate + CO2 <=> (2S)-2-Isopropyl-3-oxosuccinate (R01652). Non-enzymatic.

dTDP-L-Rha biosynthesis, Glc-1P => dTDP-L-Rha (module M00793, complete in this genome)
Step 1: D-Glucose 1-phosphate <=> dTDP-glucose. dTTP + D-Glucose 1-phosphate <=> Diphosphate + dTDP-glucose (R02328, EC 2.7.7.24). Catalysed by glucose-1-phosphate thymidylyltransferase: rmlA1 (CD178_01153).
Step 2: dTDP-glucose <=> dTDP-4-oxo-6-deoxy-D-glucose. dTDP-glucose <=> dTDP-4-oxo-6-deoxy-D-glucose + H2O (R06513, EC 4.2.1.46). Catalysed by dTDP-glucose 4,6-dehydratase: rfbB (CD178_01154).
Step 3: dTDP-4-oxo-6-deoxy-D-glucose <=> dTDP-4-dehydro-beta-L-rhamnose (R06514, EC 5.1.3.13). Catalysed by dTDP-4-dehydrorhamnose 3,5-epimerase: rfbC (CD178_01116).
Step 4: dTDP-4-dehydro-beta-L-rhamnose <=> dTDP-L-rhamnose. dTDP-L-rhamnose + NADP+ <=> dTDP-4-dehydro-beta-L-rhamnose + NADPH + H+ (R02777, EC 1.1.1.133). Catalysed by dTDP-4-dehydrorhamnose reductase: rmlD (CD178_01115).

Cysteine biosynthesis, serine => cysteine (module M00021, complete in this genome)
Step 1: L-Serine <=> O-Acetyl-L-serine. L-Serine + Acetyl-CoA <=> O-Acetyl-L-serine + CoA (R00586, EC 2.3.1.30). Catalysed by serine O-acetyltransferase: cysE (CD178_00658).
Step 2: O-Acetyl-L-serine + Hydrogen sulfide <=> L-Cysteine. O-Acetyl-L-serine + Hydrogen sulfide <=> L-Cysteine + Acetate (R00897, EC 2.5.1.47). Catalysed by cysteine synthase: cysK_1 (CD178_01405), cysK_2 (CD178_01608).

Riboflavin biosynthesis, plants and bacteria, GTP => riboflavin/FMN/FAD (module M00125, partly present)
Step 1: GTP <=> 2,5-Diamino-6-(5-phospho-D-ribosylamino)pyrimidin-4(3H)-one. GTP + 4 H2O <=> Formate + 2,5-Diamino-6-(5-phospho-D-ribosylamino)pyrimidin-4(3H)-one + 2 Orthophosphate (R00425, EC 3.5.4.25). Catalysed by 3,4-dihydroxy 2-butanone 4-phosphate synthase / GTP cyclohydrolase II: ribBA (CD178_01178).
Step 2: 2,5-Diamino-6-(5-phospho-D-ribosylamino)pyrimidin-4(3H)-one <=> 5-Amino-6-(5'-phosphoribosylamino)uracil. 2,5-Diamino-6-(5-phospho-D-ribosylamino)pyrimidin-4(3H)-one + H2O <=> 5-Amino-6-(5'-phosphoribosylamino)uracil + Ammonia (R03459, EC 3.5.4.26). Catalysed by diaminohydroxyphosphoribosylaminopyrimidine deaminase / 5-amino-6-(5-phosphoribosylamino)uracil reductase: ribD (CD178_01176).
Step 3: 5-Amino-6-(5'-phosphoribosylamino)uracil <=> 5-Amino-6-(5'-phospho-D-ribitylamino)uracil. 5-Amino-6-(5'-phospho-D-ribitylamino)uracil + NADP+ <=> 5-Amino-6-(5'-phosphoribosylamino)uracil + NADPH + H+ (R03458, EC 1.1.1.193). Catalysed by diaminohydroxyphosphoribosylaminopyrimidine deaminase / 5-amino-6-(5-phosphoribosylamino)uracil reductase: ribD.
Step 4: 5-Amino-6-(5'-phospho-D-ribitylamino)uracil <=> 5-Amino-6-(1-D-ribitylamino)uracil. Reaction R07280. No gene is listed for this step.
Step 5: New starting compound: D-Ribulose 5-phosphate <=> L-3,4-Dihydroxybutan-2-one 4-phosphate. D-Ribulose 5-phosphate <=> L-3,4-Dihydroxybutan-2-one 4-phosphate + Formate (R07281, EC 4.1.99.12). Catalysed by 3,4-dihydroxy 2-butanone 4-phosphate synthase / GTP cyclohydrolase II: ribBA.
Step 6: 5-Amino-6-(1-D-ribitylamino)uracil + L-3,4-Dihydroxybutan-2-one 4-phosphate <=> 6,7-Dimethyl-8-(D-ribityl)lumazine. 5-Amino-6-(1-D-ribitylamino)uracil + L-3,4-Dihydroxybutan-2-one 4-phosphate <=> 6,7-Dimethyl-8-(D-ribityl)lumazine + 2 H2O + Orthophosphate (R04457, EC 2.5.1.78). Catalysed by 6,7-dimethyl-8-ribityllumazine synthase: ribH (CD178_01179).
Step 7: 6,7-Dimethyl-8-(D-ribityl)lumazine <=> Riboflavin. 2 6,7-Dimethyl-8-(D-ribityl)lumazine <=> Riboflavin + 5-Amino-6-(1-D-ribitylamino)uracil (R00066, EC 2.5.1.9). Catalysed by riboflavin synthase: ribE (CD178_01177).
Step 8: Riboflavin <=> FMN. ATP + Riboflavin <=> ADP + FMN (R00549, EC 2.7.1.26). Catalysed by riboflavin kinase / FMN adenylyltransferase: ribF (CD178_01598).
Step 9: FMN <=> FAD. ATP + FMN <=> Diphosphate + FAD (R00161, EC 2.7.7.2). Catalysed by riboflavin kinase / FMN adenylyltransferase: ribF.

Heme biosynthesis, plants and bacteria, glutamate => heme (module M00121, partly present)
Step 1: L-Glutamate <=> L-Glutamyl-tRNA(Glu). tRNA(Glu) + L-Glutamate + ATP <=> L-Glutamyl-tRNA(Glu) + Diphosphate + AMP (R05578, EC 6.1.1.17). Catalysed by glutamyl-tRNA synthetase: gltX_1 (CD178_00540), gltX_2 (CD178_01618).
Step 2: L-Glutamyl-tRNA(Glu) <=> (S)-4-Amino-5-oxopentanoate. Reaction R04109. No gene is listed for this step.
Step 3: (S)-4-Amino-5-oxopentanoate <=> 5-Aminolevulinate. Reaction R02272. No gene is listed for this step.
Step 4: 5-Aminolevulinate <=> Porphobilinogen. 2 5-Aminolevulinate <=> Porphobilinogen + 2 H2O (R00036, EC 4.2.1.24). Catalysed by porphobilinogen synthase: hemB (CD178_02345).
Step 5: Porphobilinogen <=> Hydroxymethylbilane. 4 Porphobilinogen + H2O <=> Hydroxymethylbilane + 4 Ammonia (R00084, EC 2.5.1.61). Catalysed by hydroxymethylbilane synthase: hemC (CD178_00435).
Step 6: Hydroxymethylbilane <=> Uroporphyrinogen III. Hydroxymethylbilane <=> Uroporphyrinogen III + H2O (R03165, EC 4.2.1.75). Catalysed by uroporphyrinogen-III synthase: CD178_00434.
Step 7: Uroporphyrinogen III <=> Coproporphyrinogen III. Uroporphyrinogen III <=> Coproporphyrinogen III + 4 CO2 (R03197, EC 4.1.1.37). Catalysed by uroporphyrinogen decarboxylase: hemE (CD178_01119).
Step 8: Coproporphyrinogen III <=> Protoporphyrinogen IX. Coproporphyrinogen III + Oxygen <=> Protoporphyrinogen IX + 2 CO2 + 2 H2O (R03220, EC 1.3.3.3). Catalysed by coproporphyrinogen III oxidase: hemF (CD178_00426). Alternatively: Coproporphyrinogen III + 2 S-Adenosyl-L-methionine <=> Protoporphyrinogen IX + 2 CO2 + 2 L-Methionine + 2 5'-Deoxyadenosine (R06895, EC 1.3.98.3). Catalysed by oxygen-independent coproporphyrinogen III oxidase: hemN_2 (CD178_01108).
Step 9: Protoporphyrinogen IX => Protoporphyrin. Reaction R03222 or R09489 or R12605. No gene is listed for this step.
Step 10: Protoporphyrin <=> Heme. Protoporphyrin + Fe2+ <=> Heme + 2 H+ (R00310, EC 4.98.1.1). Catalysed by protoporphyrin/coproporphyrin ferrochelatase: hemH (CD178_01028).

C5 isoprenoid biosynthesis, non-mevalonate pathway (module M00096, partly present)
Step 1: D-Glyceraldehyde 3-phosphate + Pyruvate <=> 1-Deoxy-D-xylulose 5-phosphate. Pyruvate + D-Glyceraldehyde 3-phosphate <=> 1-Deoxy-D-xylulose 5-phosphate + CO2 (R05636, EC 2.2.1.7). Catalysed by 1-deoxy-D-xylulose-5-phosphate synthase: dxs_1 (CD178_01394), dxs_2 (CD178_02286).
Step 2: 1-Deoxy-D-xylulose 5-phosphate <=> 2-C-Methyl-D-erythritol 4-phosphate. 2-C-Methyl-D-erythritol 4-phosphate + NADP+ <=> 1-Deoxy-D-xylulose 5-phosphate + NADPH + H+ (R05688, EC 1.1.1.267). Catalysed by 1-deoxy-D-xylulose-5-phosphate reductoisomerase: dxr (CD178_00494).
Step 3: 2-C-Methyl-D-erythritol 4-phosphate <=> 4-(Cytidine 5'-diphospho)-2-C-methyl-D-erythritol. 2-C-Methyl-D-erythritol 4-phosphate + CTP <=> 4-(Cytidine 5'-diphospho)-2-C-methyl-D-erythritol + Diphosphate (R05633, EC 2.7.7.60). Catalysed by 2-C-methyl-D-erythritol 4-phosphate cytidylyltransferase / 2-C-methyl-D-erythritol 2,4-cyclodiphosphate synthase: ispDF (CD178_00592).
Step 4: 4-(Cytidine 5'-diphospho)-2-C-methyl-D-erythritol <=> 2-Phospho-4-(cytidine 5'-diphospho)-2-C-methyl-D-erythritol. 4-(Cytidine 5'-diphospho)-2-C-methyl-D-erythritol + ATP <=> 2-Phospho-4-(cytidine 5'-diphospho)-2-C-methyl-D-erythritol + ADP (R05634, EC 2.7.1.148). Catalysed by 4-diphosphocytidyl-2-C-methyl-D-erythritol kinase: ispE (CD178_01400).
Step 5: 2-Phospho-4-(cytidine 5'-diphospho)-2-C-methyl-D-erythritol <=> 2-C-Methyl-D-erythritol 2,4-cyclodiphosphate. 2-Phospho-4-(cytidine 5'-diphospho)-2-C-methyl-D-erythritol <=> 2-C-Methyl-D-erythritol 2,4-cyclodiphosphate + CMP (R05637, EC 4.6.1.12). Catalysed by 2-C-methyl-D-erythritol 4-phosphate cytidylyltransferase / 2-C-methyl-D-erythritol 2,4-cyclodiphosphate synthase: ispDF.
Step 6: 2-C-Methyl-D-erythritol 2,4-cyclodiphosphate <=> 1-Hydroxy-2-methyl-2-butenyl 4-diphosphate. 2-C-Methyl-D-erythritol 2,4-cyclodiphosphate + 2 Reduced ferredoxin <=> 1-Hydroxy-2-methyl-2-butenyl 4-diphosphate + H2O + 2 Oxidized ferredoxin (R08689, EC 1.17.7.1). Catalysed by (E)-4-hydroxy-3-methylbut-2-enyl-diphosphate synthase: ispG (CD178_02379). Alternatively: 1-Hydroxy-2-methyl-2-butenyl 4-diphosphate + H2O + Oxidized flavodoxin <=> 2-C-Methyl-D-erythritol 2,4-cyclodiphosphate + Reduced flavodoxin (R10859, EC 1.17.7.3). Catalysed by (E)-4-hydroxy-3-methylbut-2-enyl-diphosphate synthase: ispG.
Step 7: 1-Hydroxy-2-methyl-2-butenyl 4-diphosphate <=> Isopentenyl diphosphate. 1-Hydroxy-2-methyl-2-butenyl 4-diphosphate + 2 Reduced ferredoxin + 2 H+ <=> Isopentenyl diphosphate + 2 Oxidized ferredoxin + H2O (R05884, EC 1.17.7.4). Catalysed by 4-hydroxy-3-methylbut-2-en-1-yl diphosphate reductase: ispH (CD178_01956).
Step 8: Isopentenyl diphosphate <=> Dimethylallyl diphosphate. Reaction R01123. No gene is listed for this step.

Lysine biosynthesis, DAP aminotransferase pathway, aspartate => lysine (module M00527, partly present)
Step 1: L-Aspartate <=> 4-Phospho-L-aspartate. Reaction R00480 (ask), as in step 1 of module M00018.
Step 2: 4-Phospho-L-aspartate <=> L-Aspartate 4-semialdehyde. Reaction R02291 (asd2), as in step 2 of module M00018.
Step 3: L-Aspartate 4-semialdehyde <=> (2S,4S)-4-Hydroxy-2,3,4,5-tetrahydrodipicolinate. L-Aspartate 4-semialdehyde + Pyruvate <=> (2S,4S)-4-Hydroxy-2,3,4,5-tetrahydrodipicolinate + H2O (R10147, EC 4.3.3.7). Catalysed by 4-hydroxy-tetrahydrodipicolinate synthase: dapA_2 (CD178_02411).
Step 4: (2S,4S)-4-Hydroxy-2,3,4,5-tetrahydrodipicolinate <=> 2,3,4,5-Tetrahydrodipicolinate. 2,3,4,5-Tetrahydrodipicolinate + NAD+ + H2O <=> (2S,4S)-4-Hydroxy-2,3,4,5-tetrahydrodipicolinate + NADH + H+ (R04198, EC 1.17.1.8). Catalysed by 4-hydroxy-tetrahydrodipicolinate reductase: dapB (CD178_01094). Alternatively: 2,3,4,5-Tetrahydrodipicolinate + NADP+ + H2O <=> (2S,4S)-4-Hydroxy-2,3,4,5-tetrahydrodipicolinate + NADPH + H+ (R04199, EC 1.17.1.8). Catalysed by 4-hydroxy-tetrahydrodipicolinate reductase: dapB.
Step 5: 2,3,4,5-Tetrahydrodipicolinate <=> LL-2,6-Diaminoheptanedioate. Reaction R07613. No gene is listed for this step.
Step 6: LL-2,6-Diaminoheptanedioate <=> meso-2,6-Diaminoheptanedioate (R02735, EC 5.1.1.7). Catalysed by diaminopimelate epimerase: dapF (CD178_00620).
Step 7: meso-2,6-Diaminoheptanedioate <=> L-Lysine. meso-2,6-Diaminoheptanedioate <=> L-Lysine + CO2 (R00451, EC 4.1.1.20). Catalysed by diaminopimelate decarboxylase: lysA (CD178_00181).

Ubiquinone biosynthesis, prokaryotes, chorismate (+ polyprenyl-PP) => ubiquinol (module M00117, partly present)
Step 1: Chorismate <=> 4-Hydroxybenzoate. Reaction R01302. No gene is listed for this step.
Step 2: 4-Hydroxybenzoate + all-trans-Polyprenyl diphosphate <=> 4-Hydroxy-3-polyprenylbenzoate. all-trans-Polyprenyl diphosphate + 4-Hydroxybenzoate <=> 4-Hydroxy-3-polyprenylbenzoate + Diphosphate (R05000, EC 2.5.1.39). Catalysed by 4-hydroxybenzoate polyprenyltransferase: ubiA (CD178_02317).
Step 3: 4-Hydroxy-3-polyprenylbenzoate <=> 2-Polyprenylphenol. 2-Polyprenylphenol + CO2 <=> 4-Hydroxy-3-polyprenylbenzoate (R04985, EC 4.1.1.98). Catalysed by flavin prenyltransferase: bsdB (CD178_00299).
Step 4: 2-Polyprenylphenol <=> 2-Polyprenyl-6-hydroxyphenol. Reaction R08768. No gene is listed for this step.
Step 5: 2-Polyprenyl-6-hydroxyphenol <=> 2-Polyprenyl-6-methoxyphenol. 2-Polyprenyl-6-hydroxyphenol + S-Adenosyl-L-methionine <=> 2-Polyprenyl-6-methoxyphenol + S-Adenosyl-L-homocysteine (R08769, EC 2.1.1.222). Catalysed by 2-polyprenyl-6-hydroxyphenyl methylase / 3-demethylubiquinone-9 3-methyltransferase: ubiG_2 (CD178_02383).
Step 6: 2-Polyprenyl-6-methoxyphenol <=> 2-Methoxy-6-all-trans-polyprenyl-1,4-benzoquinol. 2-Polyprenyl-6-methoxyphenol + Oxygen <=> 2-Methoxy-6-all-trans-polyprenyl-1,4-benzoquinol + H2O (R12658, EC 1.14.13.-). Catalysed by 2-octaprenyl-6-methoxyphenol hydroxylase: ubiH (CD178_00659).
Step 7: 2-Methoxy-6-all-trans-polyprenyl-1,4-benzoquinol <=> 5-Methoxy-2-methyl-3-(all-trans-polyprenyl)benzene-1,4-diol. S-Adenosyl-L-methionine + 2-Methoxy-6-all-trans-polyprenyl-1,4-benzoquinol <=> S-Adenosyl-L-homocysteine + 5-Methoxy-2-methyl-3-(all-trans-polyprenyl)benzene-1,4-diol (R09737, EC 2.1.1.201). Catalysed by demethylmenaquinone methyltransferase / 2-methoxy-6-polyprenyl-1,4-benzoquinol methylase: ubiE (CD178_00197).
Step 8: 5-Methoxy-2-methyl-3-(all-trans-polyprenyl)benzene-1,4-diol <=> 3-Demethylubiquinol. Reaction R12067. No gene is listed for this step.
Step 9: 3-Demethylubiquinol <=> Ubiquinol. S-Adenosyl-L-methionine + 3-Demethylubiquinol <=> S-Adenosyl-L-homocysteine + Ubiquinol (R12657, EC 2.1.1.64). Catalysed by 2-polyprenyl-6-hydroxyphenyl methylase / 3-demethylubiquinone-9 3-methyltransferase: ubiG_2.

Siroheme biosynthesis, glutamyl-tRNA => siroheme (module M00846, partly present)
Step 1: L-Glutamyl-tRNA(Glu) <=> (S)-4-Amino-5-oxopentanoate. Reaction R04109. No gene is listed for this step.
Step 2: (S)-4-Amino-5-oxopentanoate <=> 5-Aminolevulinate. Reaction R02272. No gene is listed for this step.
Step 3: 5-Aminolevulinate <=> Porphobilinogen. Reaction R00036 (hemB), as in step 4 of module M00121.
Step 4: Porphobilinogen <=> Hydroxymethylbilane. Reaction R00084 (hemC), as in step 5 of module M00121.
Step 5: Hydroxymethylbilane <=> Uroporphyrinogen III. Reaction R03165 (CD178_00434), as in step 6 of module M00121.
Step 6: Uroporphyrinogen III <=> Precorrin 2. 2 S-Adenosyl-L-methionine + Uroporphyrinogen III <=> 2 S-Adenosyl-L-homocysteine + Precorrin 2 (R03194, EC 2.1.1.107). Catalysed by uroporphyrin-III C-methyltransferase / precorrin-2 dehydrogenase / sirohydrochlorin ferrochelatase: cysG (CD178_01317).
Step 7: Precorrin 2 <=> Sirohydrochlorin. Precorrin 2 + NAD+ <=> Sirohydrochlorin + NADH + H+ (R03947, EC 1.3.1.76). Catalysed by uroporphyrin-III C-methyltransferase / precorrin-2 dehydrogenase / sirohydrochlorin ferrochelatase: cysG.
Step 8: Sirohydrochlorin <=> Siroheme. Siroheme + 2 H+ <=> Fe2+ + Sirohydrochlorin (R02864, EC 4.99.1.4). Catalysed by uroporphyrin-III C-methyltransferase / precorrin-2 dehydrogenase / sirohydrochlorin ferrochelatase: cysG.

Trehalose biosynthesis, D-glucose-1P => trehalose (module M00565, partly present)
Step 1: D-Glucose 1-phosphate <=> ADP-glucose. Reaction R00948. No gene is listed for this step.
Step 2: ADP-glucose <=> Amylose. ADP-glucose + Amylose <=> ADP + Amylose (R02421, EC 2.4.1.21). Catalysed by starch synthase: glgA1 (CD178_02611).
Step 3: Amylose <=> Starch (R02110, EC 2.4.1.18). Catalysed by 1,4-alpha-glucan branching enzyme: glgB (CD178_02610).
Step 4: Starch <=> Maltodextrin. Starch + n H2O <=> (n+1) Maltodextrin (R11261, EC 3.2.1.68). Catalysed by isoamylase: glgX (CD178_02609).
Step 5: Maltodextrin <=> 1-alpha-D-[(1->4)-alpha-D-Glucosyl](n-1)-alpha-D-glucopyranoside (R01824, EC 5.4.99.15). Catalysed by (1->4)-alpha-D-glucan 1-alpha-D-glucosylmutase: treY (CD178_02606).
Step 6: 1-alpha-D-[(1->4)-alpha-D-Glucosyl](n-1)-alpha-D-glucopyranoside <=> alpha,alpha-Trehalose. 1-alpha-D-[(1->4)-alpha-D-Glucosyl](n-1)-alpha-D-glucopyranoside + H2O <=> alpha,alpha-Trehalose + Maltodextrin (R11256, EC 3.2.1.141). Catalysed by maltooligosyltrehalose trehalohydrolase: treZ (CD178_02608).

Ornithine-ammonia cycle (module M00978, partly present)
Step 1: Ammonia <=> L-Glutamine. ATP + L-Glutamate + Ammonia <=> ADP + Orthophosphate + L-Glutamine (R00253, EC 6.3.1.2). Catalysed by glutamine synthetase: glnA (CD178_00801), glnT (CD178_01529).
Step 2: L-Glutamine <=> Carbamoyl phosphate. 2 ATP + L-Glutamine + HCO3- + H2O <=> 2 ADP + Orthophosphate + L-Glutamate + Carbamoyl phosphate (R00575, EC 6.3.5.5). Catalysed by carbamoyl-phosphate synthase large subunit: carB (CD178_01889); carbamoyl-phosphate synthase small subunit: carA (CD178_01890).
Step 3: Carbamoyl phosphate <=> L-Citrulline. Carbamoyl phosphate + L-Ornithine <=> Orthophosphate + L-Citrulline (R01398, EC 2.1.3.3). Catalysed by ornithine carbamoyltransferase: argF (CD178_01590).
Step 4: L-Citrulline <=> N-(L-Arginino)succinate. ATP + L-Citrulline + L-Aspartate <=> AMP + Diphosphate + N-(L-Arginino)succinate (R01954, EC 6.3.4.5). Catalysed by argininosuccinate synthase: argG (CD178_02283).
Step 5: N-(L-Arginino)succinate <=> L-Arginine. N-(L-Arginino)succinate <=> Fumarate + L-Arginine (R01086, EC 4.3.2.1). Catalysed by argininosuccinate lyase: argH1 (CD178_00178).
Step 6: L-Arginine <=> CO2 + Ammonia. Reaction R13308. No gene is listed for this step.

Pantothenate biosynthesis, valine/L-aspartate => pantothenate (module M00119, partly present)
Step 1: L-Valine <=> 3-Methyl-2-oxobutanoic acid. Reaction R01214 (ilvE, dat_1), as in step 5 of module M00019.
Step 2: 3-Methyl-2-oxobutanoic acid <=> 2-Dehydropantoate. 5,10-Methylenetetrahydrofolate + 3-Methyl-2-oxobutanoic acid + H2O <=> Tetrahydrofolate + 2-Dehydropantoate (R01226, EC 2.1.2.11). Catalysed by 3-methyl-2-oxobutanoate hydroxymethyltransferase: panB (CD178_01259).
Step 3: 2-Dehydropantoate <=> (R)-Pantoate. (R)-Pantoate + NADP+ <=> 2-Dehydropantoate + NADPH + H+ (R02472, EC 1.1.1.169). Catalysed by 2-dehydropantoate 2-reductase: CD178_03018, panE (CD178_03237).
Step 4: New starting compound: L-Aspartate <=> beta-Alanine. Reaction R00489. No gene is listed for this step.
Step 5: (R)-Pantoate + beta-Alanine <=> Pantothenate. ATP + (R)-Pantoate + beta-Alanine <=> AMP + Diphosphate + Pantothenate (R02473, EC 6.3.2.1). Catalysed by pantoate--beta-alanine ligase: panC (CD178_01319).

Phenylalanine biosynthesis, chorismate => phenylpyruvate => phenylalanine (module M00024, partly present)
Step 1: Chorismate <=> Prephenate (R01715, EC 5.4.99.5). Catalysed by chorismate mutase: tyrA (CD178_02261).
Step 2: Prephenate <=> Phenylpyruvate. Prephenate <=> Phenylpyruvate + H2O + CO2 (R01373, EC 4.2.1.51). Catalysed by prephenate dehydratase: pheA (CD178_02412).
Step 3: Phenylpyruvate <=> L-Phenylalanine. L-Phenylalanine + 2-Oxoglutarate <=> Phenylpyruvate + L-Glutamate (R00694, EC 2.6.1.1, 2.6.1.9). Catalysed by aspartate aminotransferase: CD178_00241, CD178_00271, CD178_01943, CD178_01944, aruH (CD178_02465), CD178_02854; histidinol-phosphate aminotransferase: hisC.

C10-C20 isoprenoid biosynthesis, bacteria (module M00364, partly present)
Step 1: Dimethylallyl diphosphate + Isopentenyl diphosphate <=> Geranyl diphosphate. Dimethylallyl diphosphate + Isopentenyl diphosphate <=> Diphosphate + Geranyl diphosphate (R01658, EC 2.5.1.1). Catalysed by farnesyl diphosphate synthase: CD178_02287.
Step 2: Geranyl diphosphate + Isopentenyl diphosphate <=> trans,trans-Farnesyl diphosphate. Geranyl diphosphate + Isopentenyl diphosphate <=> Diphosphate + trans,trans-Farnesyl diphosphate (R02003, EC 2.5.1.10). Catalysed by farnesyl diphosphate synthase: CD178_02287.
Step 3: trans,trans-Farnesyl diphosphate + Isopentenyl diphosphate <=> Geranylgeranyl diphosphate. Reaction R02061. No gene is listed for this step.

Further reactions
  Geranylgeranyl diphosphate <=> Prephytoene diphosphate. 2 Geranylgeranyl diphosphate <=> Diphosphate + Prephytoene diphosphate (R02065, EC 2.5.1.32). Catalysed by 15-cis-phytoene synthase: CD178_00510.
  Prephytoene diphosphate <=> 15-cis-Phytoene. Prephytoene diphosphate <=> Diphosphate + 15-cis-Phytoene (R04218, EC 2.5.1.32). Catalysed by 15-cis-phytoene synthase: CD178_00510.
  trans-Anhydromevalonate 5-phosphate <=> Isopentenyl phosphate. trans-Anhydromevalonate 5-phosphate <=> Isopentenyl phosphate + CO2 (R12895, EC 4.1.1.126). Catalysed by flavin prenyltransferase: bsdB.
  2-Phosphoglycolate <=> Glycolate. 2-Phosphoglycolate + H2O <=> Glycolate + Orthophosphate (R01334, EC 3.1.3.18). Catalysed by phosphoglycolate phosphatase: cbbZC (CD178_00190), CD178_00364.
  Hydrogen peroxide <=> Oxygen. 2 Hydrogen peroxide <=> Oxygen + 2 H2O (R00009, EC 1.11.1.6). Catalysed by catalase: katE (CD178_02642).
  Glycine <=> L-Serine. 5,10-Methylenetetrahydrofolate + Glycine + H2O <=> Tetrahydrofolate + L-Serine (R00945, EC 2.1.2.1). Catalysed by glycine hydroxymethyltransferase: glyA2_1 (CD178_02347), glyA2_2 (CD178_02810).
  Hydroxypyruvate <=> D-Glycerate. D-Glycerate + NAD+ <=> Hydroxypyruvate + NADH + H+ (R01388, EC 1.1.1.81). Catalysed by glyoxylate/hydroxypyruvate reductase: ghrA (CD178_03041).
  Hydroxypyruvate <=> D-Glycerate. D-Glycerate + NADP+ <=> Hydroxypyruvate + NADPH + H+ (R01392, EC 1.1.1.79, 1.1.1.81). Catalysed by glyoxylate/hydroxypyruvate reductase: ghrA.
  Glycine <=> Ammonia. Glycine + Tetrahydrofolate + NAD+ <=> 5,10-Methylenetetrahydrofolate + Ammonia + CO2 + NADH + H+ (R01221, EC 1.4.1.27). Catalysed by glycine cleavage system P protein (glycine dehydrogenase): gcvP (CD178_00628); dihydrolipoyl dehydrogenase: lpd3 (CD178_00961), lpdC (CD178_02188); glycine cleavage system T protein (aminomethyltransferase): gcvT_1 (CD178_00630); glycine cleavage system H protein: gcvH (CD178_00629).
  Demethylmenaquinol <=> Menaquinol. Demethylmenaquinol + S-Adenosyl-L-methionine <=> Menaquinol + S-Adenosyl-L-homocysteine (R09736, EC 2.1.1.163). Catalysed by demethylmenaquinone methyltransferase / 2-methoxy-6-polyprenyl-1,4-benzoquinol methylase: ubiE.
  D-Fructose 6-phosphate <=> D-Mannose 6-phosphate. D-Mannose 6-phosphate <=> D-Fructose 6-phosphate (R00772, EC 5.3.1.8). Catalysed by mannose-1-phosphate guanylyltransferase / mannose-6-phosphate isomerase: algA_1 (CD178_00220), manC1 (CD178_00705), algA_2 (CD178_02550).
  D-Mannose 6-phosphate <=> D-Mannose 1-phosphate (R01818, EC 5.4.2.8). Catalysed by phosphomannomutase: algC (CD178_02392), glmM_2 (CD178_02551).
  D-Mannose 1-phosphate <=> GDP-mannose. GTP + D-Mannose 1-phosphate <=> Diphosphate + GDP-mannose (R00885, EC 2.7.7.13). Catalysed by mannose-1-phosphate guanylyltransferase / mannose-6-phosphate isomerase: algA_1, manC1, algA_2.
  L-Galactose <=> L-Galactono-1,4-lactone. L-Galactose + NAD+ <=> L-Galactono-1,4-lactone + NADH + H+ (R07675, EC 1.1.1.122). Catalysed by D-threo-aldose 1-dehydrogenase: pld1 (CD178_00258).
  Glycine <=> 5-Aminolevulinate. Succinyl-CoA + Glycine <=> 5-Aminolevulinate + CoA + CO2 (R00830, EC 2.3.1.37). Catalysed by 5-aminolevulinate synthase: hemA (CD178_00612).
  Indoleglycerol phosphate <=> Indole. Indoleglycerol phosphate <=> Indole + D-Glyceraldehyde 3-phosphate (R02340, EC 4.2.1.20). Catalysed by tryptophan synthase alpha chain: trpA; tryptophan synthase beta chain: trpB.
  L-Methionine <=> S-Adenosyl-L-methionine. Orthophosphate + Diphosphate + S-Adenosyl-L-methionine <=> ATP + L-Methionine + H2O (R00177, EC 2.5.1.6). Catalysed by S-adenosylmethionine synthetase: metK (CD178_01093).
  L-Tryptophan <=> Tryptamine. L-Tryptophan <=> Tryptamine + CO2 (R00685, EC 4.1.1.105, 4.1.1.28). Catalysed by aromatic-L-amino-acid/L-tryptophan decarboxylase: ddc (CD178_02401).
  Acetyl-CoA + Oxaloacetate <=> Citrate. Citrate + CoA <=> Acetyl-CoA + H2O + Oxaloacetate (R00351, EC 2.3.3.1). Catalysed by citrate synthase: aarA (CD178_02259).
  Citrate <=> cis-Aconitate. Citrate <=> cis-Aconitate + H2O (R01325, EC 4.2.1.3). Catalysed by aconitate hydratase A / 2-methylisocitrate dehydratase: acnA (CD178_01011).
  cis-Aconitate <=> Isocitrate. Isocitrate <=> cis-Aconitate + H2O (R01900, EC 4.2.1.3). Catalysed by aconitate hydratase A / 2-methylisocitrate dehydratase: acnA.
  L-Arogenate <=> L-Tyrosine. L-Arogenate + NAD+ <=> L-Tyrosine + CO2 + NADH + H+ (R00732, EC 1.3.1.43). Catalysed by cyclohexadieny/prephenate dehydrogenase: CD178_01166.
  L-Arogenate <=> L-Phenylalanine. L-Arogenate <=> L-Phenylalanine + H2O + CO2 (R00691, EC 4.2.1.51). Catalysed by prephenate dehydratase: pheA.
  L-Glutamate + L-Cysteine => gamma-L-Glutamyl-L-cysteine. ATP + L-Glutamate + L-Cysteine <=> ADP + Orthophosphate + gamma-L-Glutamyl-L-cysteine (R00894, EC 6.3.2.2). Catalysed by glutamate---cysteine ligase: gshA (CD178_02319).
  trans,trans-Farnesyl diphosphate <=> di-trans,poly-cis-Undecaprenyl diphosphate. trans,trans-Farnesyl diphosphate + 8 Isopentenyl diphosphate <=> di-trans,poly-cis-Undecaprenyl diphosphate + 8 Diphosphate (R06447, EC 2.5.1.31). Catalysed by undecaprenyl diphosphate synthase: ispU (CD178_00496).
  trans,trans-Farnesyl diphosphate <=> all-trans-Octaprenyl diphosphate. trans,trans-Farnesyl diphosphate + 5 Isopentenyl diphosphate <=> all-trans-Octaprenyl diphosphate + 5 Diphosphate (R09248, EC 2.5.1.90). Catalysed by octaprenyl-diphosphate synthase: ispB (CD178_02255).
  Acyl-carrier protein + Malonyl-CoA <=> Malonyl-[acyl-carrier protein]. Malonyl-CoA + Acyl-carrier protein <=> CoA + Malonyl-[acyl-carrier protein] (R01626, EC 2.3.1.39). Catalysed by [acyl-carrier-protein] S-malonyltransferase: fabD (CD178_00156).
